One subsystem of AGORA2 Bacteroides vulgatus ERR2221254, a genome-scale metabolic model of Bacteroides vulgatus ERR2221254, version 2.01: 23 reactions and 5 genes.

1. Chorismate pyruvate lyase, EC 4.1.3.40
   chorismate → 4-hydroxybenzoate + Pyruvate  (cytosol)

2. Hydroxybenzoate octaprenyltransferase, EC 2.5.1.39
   4-hydroxybenzoate + all-trans-Octaprenyl diphosphate → 3-Octaprenyl-4-hydroxybenzoate + Diphosphate  (cytosol)

3. Octaprenyl-hydroxybenzoate decarboxylase, EC 4.1.1.-
   3-Octaprenyl-4-hydroxybenzoate + H+ → 2-Octaprenylphenol + CO2  (cytosol)

4. 2-Octaprenylphenol hydroxylase (anaerobic)
   2-Octaprenylphenol + 2 ATP + 3 H2O + NAD+ → 2-Octaprenyl-6-hydroxyphenol + 2 ADP + 3 H+ + NADH + 2 phosphate  (cytosol)

5. 2-octaprenyl-6-hydroxyphenol methylase, EC 2.1.1.222, 2.1.1.64
   2-Octaprenyl-6-hydroxyphenol + S-Adenosyl-L-methionine → 2-Octaprenyl-6-methoxyphenol + S-Adenosyl-L-homocysteine + H+  (cytosol)

6. 2-octaprenyl-6-methoxyphenol hydroxylase (anaerobic), EC 1.14.13.-
   2-Octaprenyl-6-methoxyphenol + 2 ATP + 3 H2O + NAD+ → 2-Octaprenyl-6-methoxy-1,4-benzoquinol + 2 ADP + 3 H+ + NADH + 2 phosphate  (cytosol)

7. 2-Octaprenyl-6-methoxy-benzoquinol methylase, EC 2.1.1.201
   2-Octaprenyl-6-methoxy-1,4-benzoquinol + S-Adenosyl-L-methionine → 2-Octaprenyl-3-methyl-6-methoxy- 1,4-benzoquinol + S-Adenosyl-L-homocysteine + H+  (cytosol)

8. 2-Octaprenyl-3-methyl-6-methoxy-1,4-benzoquinol hydroxylase (anaerobic), EC 1.14.13.-
   2-Octaprenyl-3-methyl-6-methoxy- 1,4-benzoquinol + 2 ATP + 3 H2O + NAD+ → 2-Octaprenyl-3-methyl-5-hydroxy-6-methoxy-1,4-benzoquinol + 2 ADP + 3 H+ + NADH + 2 phosphate  (cytosol)

9. 3-Dimethylubiquinonol 3-methyltransferase, EC 2.1.1.64
   2-Octaprenyl-3-methyl-5-hydroxy-6-methoxy-1,4-benzoquinol + S-Adenosyl-L-methionine → S-Adenosyl-L-homocysteine + H+ + Ubiquinol-8  (cytosol)

10. S-adenosylmethione,2-demthylmenaquinone methyltransferase (menaquinone 7)
   S-Adenosyl-L-homocysteine + Menaquinol 7 + NADP+ → 2-Demethylmenaquinone 7 + S-Adenosyl-L-methionine + NADPH  (cytosol)

11. 1,4-dihydroxy-2-naphthoate polyprenyltransferase, EC 2.5.1.74
   2-Demethylmenaquinone 7 + CO2 + NADH + Diphosphate → 1,4-Dihydroxy-2-naphthoate + all-trans-Heptaprenyl diphosphate + NAD+  (cytosol)

12. 1,4-dihydroxy-2-naphthoate octaprenyltransferase
   1,4-Dihydroxy-2-naphthoate + all-trans-Octaprenyl diphosphate → 2-Demethylmenaquinone 8 + CO2 + H+ + Diphosphate  (cytosol)

13. S-adenosylmethione:2-demthylmenaquinone methyltransferase (menaquinone 8)
   2-Demethylmenaquinone 8 + S-Adenosyl-L-methionine ⇌ S-Adenosyl-L-homocysteine + H+ + Menaquinone 8  (cytosol)

14. 1,4-dihydroxy-2-naphthoate octaprenyltransferase, EC 2.5.1.74
   1,4-Dihydroxy-2-naphthoate + H+ + all-trans-Octaprenyl diphosphate → 2-Demethylmenaquinol 8 + CO2 + Diphosphate  (cytosol)

15. S-adenosylmethione:2-demthylmenaquinole methyltransferase (menaquinone 8), EC 2.1.1.163
   2-Demethylmenaquinol 8 + S-Adenosyl-L-methionine → S-Adenosyl-L-homocysteine + H+ + Menaquinol 8  (cytosol)

16. 2 succinyl 6 hydroxy 2 4 cyclohexadiene 1 carboxylate synthase, EC 4.2.99.20, 2.2.1.9
   2-Oxoglutarate + H+ + Isochorismate ⇌ 2-Succinyl-6-hydroxy-2,4-cyclohexadiene-1-carboxylate + CO2 + Pyruvate  (cytosol)

17. O-succinylbenzoate-CoA synthase, EC 4.2.1.-
   2-Succinyl-6-hydroxy-2,4-cyclohexadiene-1-carboxylate → H2O + o-Succinylbenzoate  (cytosol)
   Genes: ERR2221254.contigs.RAST.CDS.3443

18. o-succinylbenzoate-CoA ligase, EC 6.2.1.26
   ATP + CoA + o-Succinylbenzoate → AMP + Diphosphate + O-Succinylbenzoyl-CoA  (cytosol)
   Genes: ERR2221254.contigs.RAST.CDS.3442

19. 1,4-dihydroxy-2-naphthoyl-CoA synthase
   H+ + O-Succinylbenzoyl-CoA → 1,4-Dihydroxy-2-naphthoyl-CoA + H2O  (cytosol)
   Genes: ERR2221254.contigs.RAST.CDS.3444

20. 1,4-dihydroxy-2-naphthoyl-CoA hydrolase
   1,4-Dihydroxy-2-naphthoyl-CoA + H2O → CoA + 1,4-Dihydroxy-2-naphthoate + H+  (cytosol)

21. naphthoate synthase, EC 4.1.3.36
   O-Succinylbenzoyl-CoA → CoA + 1,4-Dihydroxy-2-naphthoate  (cytosol)
   Genes: ERR2221254.contigs.RAST.CDS.3444

22. isochorismate synthase, EC 5.4.99.6
   chorismate ⇌ Isochorismate  (cytosol)
   Genes: ERR2221254.contigs.RAST.CDS.3446 or ERR2221254.contigs.RAST.CDS.3446

23. 2-succinyl-5-enolpyruvyl-6-hydroxy-3-cyclohexene-1-carboxylic-acid synthase, EC 2.2.1.9
   2-Oxoglutarate + H+ + Isochorismate → 2-Succinyl-5-enolpyruvyl-6-hydroxy-3-cyclohexene-1-carboxylate + CO2  (cytosol)
   Genes: ERR2221254.contigs.RAST.CDS.3445

Genes: ERR2221254.contigs.RAST.CDS.3444, ERR2221254.contigs.RAST.CDS.3446, ERR2221254.contigs.RAST.CDS.3445, ERR2221254.contigs.RAST.CDS.3442, ERR2221254.contigs.RAST.CDS.3443

Subsystem: Ubiquinone and other terpenoid-quinone biosynthesis